Phenylobacterium-zucineum (paromita98/RECONSTRUCTION-OF-GENOME-SCALE-METABOLIC-MODEL): guanine and guanosine salvage II
Organism: Phenylobacterium zucineum
19 reactions.

- H2O + Adenosine → Adenine + D-Ribose in the cytosol. Adenosine ribohydrolase (EC 3.2.2.1), no gene assigned.
- H2O + Xanthosine ⇌ D-Ribose + XAN in the cytosol. Xanthosine ribohydrolase (EC 3.2.2.1), no gene assigned.
- H2O + Nebularine ⇌ D-Ribose + Purine in the cytosol. N-D-ribosylpurine ribohydrolase (EC 3.2.2.1), no gene assigned.
- H2O + Nebularine ⇌ Purine + beta-D-Ribofuranose in the cytosol. N-D-ribosylpurine ribohydrolase (EC 3.2.2.1), no gene assigned.
- H2O + Adenosine ⇌ Adenine + beta-D-Ribofuranose in the cytosol. Adenosine ribohydrolase (EC 3.2.2.1), no gene assigned.
- Adenine + PRPP → H+ + AMP + PPi in the cytosol. AMP:diphosphate phospho-D-ribosyltransferase (EC 2.4.2.8), no gene assigned.
- H2O + Guanosine ⇌ Guanine + beta-D-Ribofuranose in the cytosol. Guanosine ribohydrolase (EC 3.2.2.1), no gene assigned.
- PRPP + Guanine → H+ + PPi + GMP in the cytosol. GMP:diphosphate 5-phospho-alpha-D-ribosyltransferase (EC 2.4.2.8), no gene assigned.
- H2O + Inosine ⇌ HYXN + beta-D-Ribofuranose in the cytosol. Inosine ribohydrolase (EC 3.2.2.1), no gene assigned.
- PRPP + HYXN → H+ + PPi + IMP in the cytosol. IMP:diphosphate phospho-D-ribosyltransferase (EC 2.4.2.8), no gene assigned.
- H2O + Xanthosine ⇌ XAN + beta-D-Ribofuranose in the cytosol. Xanthosine ribohydrolase (EC 3.2.2.1), no gene assigned.
- PRPP + XAN → H+ + PPi + XMP in the cytosol. XMP:pyrophosphate phosphoribosyltransferase (EC 2.4.2.8), no gene assigned.
- H2O + N-Ribosylnicotinamide → H+ + Nicotinamide + D-Ribose in the cytosol. N-Ribosylnicotinamide ribohydrolase (EC 3.2.2.1), no gene assigned.
- H2O + Guanosine → D-Ribose + Guanine in the cytosol. Guanosine ribohydrolase (EC 3.2.2.1), no gene assigned.
- H2O + Inosine → D-Ribose + HYXN in the cytosol. Inosine ribohydrolase (EC 3.2.2.1), no gene assigned.
- PRPP + Mercaptopurine ⇌ PPi + 6-Thioinosine 5'-monophosphate in the cytosol. 6-thioinosine 5'-monophosphate:diphosphate phospho-D-ribosyltransferase (EC 2.4.2.8), no gene assigned.
- PRPP + 6-Methylmercaptopurine → PPi + 6-Methylthioinosine-5'-monophosphate in the cytosol. 6-methylthiopurine 5'-monophosphate ribonucleotide:diphosphate phospho-D-ribosyltransferase (EC 2.4.2.8), no gene assigned.
- PRPP + Thioguanine ⇌ PPi + 6-Thioguanosine monophosphate in the cytosol. 6-thioguanosine monophosphate:diphosphate phospho-D-ribosyltransferase (EC 2.4.2.8), no gene assigned.
- H2O + N-Ribosylnicotinamide → H+ + Nicotinamide + beta-D-Ribofuranose in the cytosol. N-ribosylnicotinamide ribohydrolase (EC 3.2.2.1), no gene assigned.